One subsystem of bin47.mdl (vicru93/Community-scale-metabolic-modelling-in-AD), a genome-scale metabolic model of an organism or community that the file does not name: 20 reactions and 9 genes.
The model file names no subsystems; reactions are grouped by the subsystem or pathway that their identifiers have in BiGG, VMH, KEGG or MetaCyc, so a group may be only a fragment of its pathway.

- ATP + H+ + Cob(I)yrinate diamide => Triphosphate + Adenosyl cobyrinate diamide in the cytosol. ATP:cob(I)yrinic acid-a,c-diamide Cobeta-adenosyltransferase (EC 2.5.1.17), encoded by bin47.fa_assembly.RAST.CDS.1926_mRNA and bin47.fa_assembly.RAST.CDS.1926. Rhea 11531; KEGG R05220; MetaNetX MNXR134526, MNXR109401.
- 2 ATP + Reduced-Flavoproteins + 2 Cbi(II) <=> 3 H+ + 2 Triphosphate + 2 Adenosyl cobinamide + Oxidized-Flavoproteins in the cytosol. [c0] (EC 2.5.1.17), encoded by bin47.fa_assembly.RAST.CDS.1926_mRNA and bin47.fa_assembly.RAST.CDS.1926. Rhea 14726; MetaNetX MNXR96465.
- ATP + Cbl <=> Calomide + Triphosphate in the cytosol. ATP:cob(I)alamin Co-beta-adenosyltransferase (EC 2.5.1.17), encoded by bin47.fa_assembly.RAST.CDS.1926_mRNA and bin47.fa_assembly.RAST.CDS.1926. Rhea 28674; KEGG R01492; MetaNetX MNXR126347, MNXR141889.
- alpha-Ribazole + Adenosylcobinamide-GDP <=> H+ + GMP + Calomide in the cytosol. Adenosylcobalamin 5'-phosphate synthase (EC 2.7.8.26), encoded by bin47.fa_assembly.RAST.CDS.734 and bin47.fa_assembly.RAST.CDS.734_mRNA. Rhea 16052; KEGG R05223; MetaNetX MNXR125857.
- ATP + Adenosyl cobinamide => ADP + H+ + Adenosyl cobinamide phosphate in the cytosol. Adenosyl cobinamide kinase (EC 2.7.1.156), encoded by bin47.fa_assembly.RAST.CDS.733. Rhea 15770, 15772; KEGG R05221; MetaNetX MNXR95465.
- GTP + Adenosyl cobinamide phosphate => PPi + H+ + Adenosylcobinamide-GDP in the cytosol. Adenosyl cobinamide phosphate guanyltransferase (EC 2.7.7.62), encoded by bin47.fa_assembly.RAST.CDS.733. Rhea 22715; KEGG R05222; MetaNetX MNXR95216.
- GTP + Adenosyl cobinamide => GDP + H+ + Adenosyl cobinamide phosphate in the cytosol. rxn04413 (EC 2.7.1.156), encoded by bin47.fa_assembly.RAST.CDS.733. Rhea 15766, 15768; KEGG R06558; MetaNetX MNXR110348.
- 4 H2O + 4 ATP + 4 L-Glutamine + Adenosyl cobyrinate diamide => 4 ADP + 4 Phosphate + 4 L-Glutamate + 4 H+ + Adenosylcobyric acid in the cytosol. adenosylcobyric acid synthase (glutamine-hydrolysing) (EC 6.3.5.10), encoded by bin47.fa_assembly.RAST.CDS.736 and bin47.fa_assembly.RAST.CDS.736_mRNA. Rhea 23259; KEGG R05225; MetaNetX MNXR95441, MNXR109403.
- ATP + H+ + Cobinamide => Triphosphate + Adenosyl cobinamide in the cytosol. ATP:cobinamide Cobeta-adenosyltransferase (EC 2.5.1.17), encoded by bin47.fa_assembly.RAST.CDS.1926_mRNA and bin47.fa_assembly.RAST.CDS.1926. Rhea 14728; KEGG R07268; MetaNetX MNXR134792, MNXR110951.
- Nicotinate ribonucleotide + Dimethylbenzimidazole <=> H+ + Niacin + alpha-Ribazole 5'-phosphate in the cytosol. Nicotinate-nucleotide:dimethylbenzimidazole phospho-D-ribosyltransferase (EC 2.4.2.21), encoded by bin47.fa_assembly.RAST.CDS.732_mRNA and bin47.fa_assembly.RAST.CDS.732. Rhea 11197, 11199; KEGG R04148; MetaNetX MNXR101979, MNXR139254.
- H2O + alpha-Ribazole 5'-phosphate => Phosphate + alpha-Ribazole in the cytosol. alpha-ribazole 5-phosphate phosphatase (EC 3.1.3.73), no gene assigned. Rhea 24459, 30370; KEGG R04594; MetaNetX MNXR104116.
- 2 5-Aminolevulinate => 2 H2O + H+ + Porphobilinogen in the cytosol. 5-aminolevulinate hydro-lyase (adding 5-aminolevulinate and cyclizing; porphobilinogen-forming) (EC 4.2.1.24), no gene assigned. Rhea 24067; KEGG R00036; MetaNetX MNXR103095.
- 4 Porphobilinogen + H2O => Hydroxymethylbilane + 4 NH3 in the cytosol. porphobilinogen:(4-[2-carboxyethyl]-3-[carboxymethyl]pyrrol-2-yl)methyltransferase (hydrolysing) (EC 4.3.1.8, 2.5.1.61), no gene assigned. Rhea 13188, 13186; KEGG R00084; MetaNetX MNXR100658.
- Hydroxymethylbilane => UroporphyrinogenIII + H2O in the cytosol. Hydroxymethylbilane hydro-lyase(cyclizing) (EC 4.2.1.75), no gene assigned. Rhea 18968; KEGG R03165; MetaNetX MNXR105139.
- 2 S-Adenosyl-L-methionine + UroporphyrinogenIII => 2 S-Adenosyl-homocysteine + H+ + Precorrin 2 in the cytosol. S-Adenosyl-L-methionine:uroporphyrin-III C-methyltransferase (EC 2.1.1.107), no gene assigned. Rhea 32462, 19090; KEGG R03194; MetaNetX MNXR105137.
- Precorrin 2 + NAD => Sirohydrochlorin + NADH + 2 H+ in the cytosol. S-Adenosyl-L-methionine:uroporphyrin-III C-methyltransferase (EC 1.3.1.76), no gene assigned. Rhea 15616; KEGG R03947; MetaNetX MNXR104373.
- Sirohydrochlorin + Fe2+ => 2 H+ + Siroheme in the cytosol. S-Adenosyl-L-methionine:uroporphyrin-III C-methyltransferase (EC 4.99.1.4), no gene assigned. Rhea 24363, 24361; KEGG R02864; MetaNetX MNXR104375.
- 4 H+ + UroporphyrinogenIII => 4 CO2 + CoproporphyrinogenIII in the cytosol. Uroporphyrinogen-III carboxy-lyase (EC 4.1.1.37), no gene assigned. Rhea 19866, 19868; KEGG R03197; MetaNetX MNXR105140.
- CoproporphyrinogenIII + 2 S-Adenosyl-L-methionine => 2 CO2 + 2 L-Methionine + ProtoporphyrinogenIX + 2 5'-Deoxyadenosine in the cytosol. coproporphyrinogen-III:S-adenosyl-L-methionine oxidoreductase(decarboxylating) (EC 1.3.98.3, 1.3.99.22), no gene assigned. Rhea 15428, 15426; KEGG R06895; MetaNetX MNXR96881.
- Protoporphyrin + Fe2+ => Heme + 2 H+ in the cytosol. protoheme ferro-lyase (protoporphyrin-forming) (EC 4.99.1.1), no gene assigned. Rhea 22587, 22586; KEGG R00310; MetaNetX MNXR99471, MNXR138966.

Genes: bin47.fa_assembly.RAST.CDS.1926_mRNA, bin47.fa_assembly.RAST.CDS.1926, bin47.fa_assembly.RAST.CDS.733, bin47.fa_assembly.RAST.CDS.736, bin47.fa_assembly.RAST.CDS.736_mRNA, bin47.fa_assembly.RAST.CDS.734, bin47.fa_assembly.RAST.CDS.734_mRNA, bin47.fa_assembly.RAST.CDS.732_mRNA, bin47.fa_assembly.RAST.CDS.732

Subsystem: Porphyrin and chlorophyll metabolism